One subsystem of Leptolyngbya_sp.O-77 (paromita98/RECONSTRUCTION-OF-GENOME-SCALE-METABOLIC-MODEL), a genome-scale metabolic model of an organism or community that the file does not name: 8 reactions and 5 genes.

1. (R)-Acetoin:NAD+ oxidoreductase, EC 1.1.1.303
   NAD + (-)-acetoin <=> H+ + NADH + DTYL  (cytosol)
   Genes: NZ_AP017367_1_29956_28976 and NZ_AP017367_1_3816554_3815529

2. pyruvate:pyruvate acetaldehydetransferase (decarboxylating), EC 2.2.1.6, 4.1.3.18
   H+ + 2 Pyruvate => CO2 + ALCTT  (cytosol)
   Genes: NZ_AP017367_1_1410328_1409810 and (NZ_AP017367_1_1608690_1607074 or NZ_AP017367_1_5029535_5028120)
   KEGG R00006; MetaNetX MNXR106335

3. 2-Acetolactate pyruvate-lyase (carboxylating), EC 2.2.1.6, 4.1.3.18
   ALCTT + TPP <=> Pyruvate + 2-Hydroxyethyl-ThPP  (cytosol)
   Genes: NZ_AP017367_1_1410328_1409810 and (NZ_AP017367_1_1608690_1607074 or NZ_AP017367_1_5029535_5028120)
   KEGG R03050; MetaNetX MNXR107912

4. pyruvate:thiamin diphosphate acetaldehydetransferase (decarboxylating), EC 1.2.4.1
   H+ + Pyruvate + TPP => CO2 + 2-Hydroxyethyl-ThPP  (cytosol)
   Genes: (NZ_AP017367_1_1410328_1409810 or NZ_AP017367_1_3816554_3815529) and (NZ_AP017367_1_1608690_1607074 or NZ_AP017367_1_5029535_5028120) and NZ_AP017367_1_29956_28976
   KEGG R00014; MetaNetX MNXR102428

5. (S)-2-Aceto-2-hydroxybutanoate pyruvate-lyase (carboxylating), EC 2.2.1.6, 4.1.3.18
   2-Hydroxyethyl-ThPP + 2-Oxobutyrate <=> TPP + 2-Aceto-2-hydroxybutanoate  (cytosol)
   Genes: NZ_AP017367_1_1410328_1409810 and (NZ_AP017367_1_1608690_1607074 or NZ_AP017367_1_5029535_5028120)

6. (S)-2-Acetolactate pyruvate-lyase (carboxylating), EC 2.2.1.6, 4.1.3.18
   TPP + (2S)-2-hydroxy-2-methyl-3-oxobutanoate <=> Pyruvate + 2-Hydroxyethyl-ThPP  (cytosol)
   Genes: NZ_AP017367_1_1410328_1409810 and (NZ_AP017367_1_1608690_1607074 or NZ_AP017367_1_5029535_5028120)

7. pyruvate:2-oxobutanoate acetaldehydetransferase (decarboxylating), EC 2.2.1.6, 4.1.3.18
   H+ + Pyruvate + 2-Oxobutyrate => CO2 + 2-Aceto-2-hydroxybutanoate  (cytosol)
   Genes: NZ_AP017367_1_1410328_1409810 and (NZ_AP017367_1_1608690_1607074 or NZ_AP017367_1_5029535_5028120)

8. pyruvate:pyruvate acetaldehydetransferase (decarboxylating), EC 2.2.1.6, 4.1.3.18
   H+ + 2 Pyruvate => CO2 + (2S)-2-hydroxy-2-methyl-3-oxobutanoate  (cytosol)
   Genes: NZ_AP017367_1_1410328_1409810 and (NZ_AP017367_1_1608690_1607074 or NZ_AP017367_1_5029535_5028120)

Subsystem: pyruvate fermentation to (R)-acetoin I